One subsystem of SRR9220693.asm1 (Gibbons-Lab/2021_microbiome_course_data), a genome-scale metabolic model of an organism or community that the file does not name: 4 reactions and 2 genes.
The model file names no subsystems; reactions are grouped by the subsystem or pathway that their identifiers have in BiGG, VMH, KEGG or MetaCyc, so a group may be only a fragment of its pathway.

1. Hydroxymethylpyrimidine kinase (CTP)
   4-Amino-5-hydroxymethyl-2-methylpyrimidine + CTP => 4-Amino-2-methyl-5-phosphomethylpyrimidine + CDP + H+  (cytosol)
   Genes: k141_17_185

2. Hydroxymethylpyrimidine kinase (UTP)
   4-Amino-5-hydroxymethyl-2-methylpyrimidine + UTP => 4-Amino-2-methyl-5-phosphomethylpyrimidine + H+ + UDP  (cytosol)
   Genes: k141_17_185

3. Hydroxymethylpyrimidine kinase (GTP)
   4-Amino-5-hydroxymethyl-2-methylpyrimidine + GTP => 4-Amino-2-methyl-5-phosphomethylpyrimidine + GDP + H+  (cytosol)
   Genes: k141_17_185

4. Phosphopantothenate-cysteine ligase, EC 6.3.2.5
   D-4'-Phosphopantothenate + CTP + L-Cysteine => N-((R)-4-Phosphopantothenoyl)-L-cysteine + CDP + H+ + Phosphate  (cytosol)
   Genes: k141_22_10

Genes: k141_17_185, k141_22_10

Subsystem: Vitamins and Cofactor Biosynthesis